One subsystem of AGORA2 Serratia rubidaea NBRC 103169, a genome-scale metabolic model of Serratia rubidaea NBRC 103169, version 2.01: 4 reactions and 5 genes.

1. Aminobutyraldehyde Dehydrogenase, EC 1.2.1.-, 1.2.1.19, 1.2.1.3
   4-Aminobutanal + H2O + NAD+ -> 4-Aminobutanoate + 2 H+ + NADH  (cytosol)
   Genes: SR2_RS05160 or SR2_RS07520 or SR2_RS22535 or SR2_RS18030

2. 4-Aminobutyraldehyde:nad[c]+ oxidoreductase, EC 1.2.1.3
   4-Aminobutanal + H2O + NADP+ <-> 4-Aminobutanoate + 2 H+ + NADPH  (cytosol)
   Genes: SR2_RS22535 or SR2_RS18030 or SR2_RS07520 or SR2_RS05160

3. Aspartate 1-Decarboxylase, EC 4.1.1.11, 4.1.1.15
   L-aspartate + H+ -> beta-alanine + CO2  (cytosol)
   Genes: SR2_RS17645

4. Beta-Aminopropion Aldehyde:NAD+ Oxidoreductase
   beta-Aminopropion aldehyde + H2O + NAD+ -> beta-alanine + 2 H+ + NADH  (cytosol)
   Genes: SR2_RS07520 or SR2_RS22535 or SR2_RS18030 or SR2_RS05160

Genes: SR2_RS05160, SR2_RS07520, SR2_RS22535, SR2_RS18030, SR2_RS17645

Subsystem: Beta-alanine metabolism